One subsystem of The Consensus Genome-Scale Metabolic Model of Yeast (vttresearch/Comp2GPR), a genome-scale metabolic model of Saccharomyces cerevisiae S288C: 8 reactions.

reaction | equation | compartment | EC | gene rule | PMID
1-phosphatidyl-1D-myo-inositol (1-16:0, 2-16:1) transport, ER membrane-nucleus | 1-phosphatidyl-1D-myo-inositol (1-16:0, 2-16:1) [endoplasmic reticulum membrane] <-> 1-phosphatidyl-1D-myo-inositol (1-16:0, 2-16:1) [nucleus] | several | - | - | -
1-phosphatidyl-1D-myo-inositol (1-16:1, 2-16:1) transport, ER membrane-nucleus | 1-phosphatidyl-1D-myo-inositol (1-16:1, 2-16:1) [endoplasmic reticulum membrane] <-> 1-phosphatidyl-1D-myo-inositol (1-16:1, 2-16:1) [nucleus] | several | - | - | -
1-phosphatidyl-1D-myo-inositol (1-18:0, 2-16:1) transport, ER membrane-nucleus | 1-phosphatidyl-1D-myo-inositol (1-18:0, 2-16:1) [endoplasmic reticulum membrane] <-> 1-phosphatidyl-1D-myo-inositol (1-18:0, 2-16:1) [nucleus] | several | - | - | -
1-phosphatidyl-1D-myo-inositol (1-18:1, 2-16:1) transport, ER membrane-nucleus | 1-phosphatidyl-1D-myo-inositol (1-18:1, 2-16:1) [endoplasmic reticulum membrane] <-> 1-phosphatidyl-1D-myo-inositol (1-18:1, 2-16:1) [nucleus] | several | - | - | -
1-phosphatidyl-1D-myo-inositol (1-16:0, 2-18:1) transport, ER membrane-nucleus | 1-phosphatidyl-1D-myo-inositol (1-16:0, 2-18:1) [endoplasmic reticulum membrane] <-> 1-phosphatidyl-1D-myo-inositol (1-16:0, 2-18:1) [nucleus] | several | - | - | -
1-phosphatidyl-1D-myo-inositol (1-16:1, 2-18:1) transport, ER membrane-nucleus | 1-phosphatidyl-1D-myo-inositol (1-16:1, 2-18:1) [endoplasmic reticulum membrane] <-> 1-phosphatidyl-1D-myo-inositol (1-16:1, 2-18:1) [nucleus] | several | - | - | -
1-phosphatidyl-1D-myo-inositol (1-18:0, 2-18:1) transport, ER membrane-nucleus | 1-phosphatidyl-1D-myo-inositol (1-18:0, 2-18:1) [endoplasmic reticulum membrane] <-> 1-phosphatidyl-1D-myo-inositol (1-18:0, 2-18:1) [nucleus] | several | - | - | -
1-phosphatidyl-1D-myo-inositol (1-18:1, 2-18:1) transport, ER membrane-nucleus | 1-phosphatidyl-1D-myo-inositol (1-18:1, 2-18:1) [endoplasmic reticulum membrane] <-> 1-phosphatidyl-1D-myo-inositol (1-18:1, 2-18:1) [nucleus] | several | - | - | -

Subsystem: Transport [erm, n]